Pathway: Pentose and glucuronate interconversions - Psychrobacter sp. PAMC27889
KEGG pathway psyp00040
Organism: Psychrobacter sp. PAMC27889 (Prokaryotes > Bacteria > other Gammaproteobacteria > Psychrobacter)
Genes are placed on KEGG's reference pathway by orthology. The organism may not use every step.
Only part of this genome's gene assignments is listed here.
Class: Metabolism > Carbohydrate metabolism

[Reactions]
UDP-glucose <=> UDP-glucuronate. UDP-glucose + H2O + 2 NAD+ <=> UDP-glucuronate + 2 NADH + 2 H+ (R00286, EC 1.1.1.22). Catalysed by UDPglucose 6-dehydrogenase: E5677_07680, E5677_12750.
D-Glucose 1-phosphate => UDP-glucose. UTP + D-Glucose 1-phosphate <=> Diphosphate + UDP-glucose (R00289, EC 2.7.7.9). Catalysed by UTP--glucose-1-phosphate uridylyltransferase: E5677_12760.
D-Xylonate <=> 2-Dehydro-3-deoxy-D-xylonate. D-Xylonate <=> 2-Dehydro-3-deoxy-D-xylonate + H2O (R02429, EC 4.2.1.82). Catalysed by xylonate dehydratase: E5677_03425.
2,5-Dioxopentanoate => 2-Oxoglutarate. 2,5-Dioxopentanoate + NADP+ + H2O <=> 2-Oxoglutarate + NADPH + H+ (R00264, EC 1.2.1.26). Catalysed by 2,5-dioxopentanoate dehydrogenase: E5677_03430, E5677_03460.
D-Ribulose 5-phosphate <=> D-Xylulose 5-phosphate (R01529, EC 5.1.3.1). Catalysed by ribulose-phosphate 3-epimerase: E5677_02325.
